bin_038 (David-Lee86/min-com-choc): UTP and CTP dephosphorylation I
Organism: an organism or community that the file does not name
7 reactions and 5 genes.

1. Cytidine-5'-monophosphate phosphohydrolase (RXN-14026)
   CMP + H2O → cytidine + phosphate  (cytosol)
   Genes: (bin_038_contig6_2084861_2085811_+) or (bin_038_contig24_5614_6375_-)

2. UTP:ammonia ligase(ADP-forming) (CTPSYN-RXN)
   ATP + UTP + L-glutamine + H2O → 2 H+ + ADP + phosphate + CTP + L-glutamate  (cytosol)
   Genes: bin_038_contig24_21218_22855_-

3. CTP diphosphohydrolase (RXN-12195)
   H2O + CTP → H+ + phosphate + CDP  (cytosol)

4. nucleoside-diphosphatase (RXN-12198)
   CDP + H2O → phosphate + CMP + H+  (cytosol)
   Genes: (bin_038_contig2_232699_232851_-) or (bin_038_contig2_232377_232730_-)

5. nucleoside-diphosphatase (RXN-12197)
   UDP + H2O → phosphate + UMP + H+  (cytosol)
   Genes: (bin_038_contig2_232699_232851_-) or (bin_038_contig2_232377_232730_-)

6. Uridine 5'-monophosphate phosphohydrolase (RXN-14025)
   UMP + H2O → uridine + phosphate  (cytosol)
   Genes: (bin_038_contig6_2084861_2085811_+) or (bin_038_contig24_5614_6375_-)

7. UTP diphosphohydrolase (RXN-12196)
   H2O + UTP → H+ + phosphate + UDP  (cytosol)

Genes: bin_038_contig6_2084861_2085811_+, bin_038_contig24_5614_6375_-, bin_038_contig24_21218_22855_-, bin_038_contig2_232699_232851_-, bin_038_contig2_232377_232730_-